Path2Models BMID000000142057: Selenocompound metabolism
Organism: Propionibacterium acnes 6609
5 reactions and 3 genes.
The model assigns no subsystems; reactions are grouped by the KEGG pathway of their KEGG reaction, so a group may be only a fragment of its pathway. Arrows are two-way because the pipeline did not curate directions.

- 2 H(+) + 3 H2O + 3 NADP(+) + hydrogen selenide <-> 5 H(+) + selenous acid + 3 NADPH in the intracellular. Hydrogen selenide:NADP+ oxidoreductase (EC 1.8.1.2, 1.8.1.9), encoded by TIB1ST10_11760. KEGG R03596.
- diphosphate(3-) + AMP + Sem-tRNA(Met) <-> L-selenomethionine + ATP + tRNA(Met) in the intracellular. Selenomethionine:tRNAMet ligase (AMP-forming) (EC 6.1.1.10), encoded by TIB1ST10_08885. KEGG R04773.
- H(+) + L-alanine zwitterion + an oxidized electron acceptor + hydrogen selenide <-> AH2 + L-selenocysteine zwitterion in the intracellular. L-selenocysteine selenide-lyase (L-alanine-forming) (EC 4.4.1.16), encoded by TIB1ST10_07940. KEGG R03599.
- H2O + Se-methyl-L-selenocysteine zwitterion <-> NH4(+) + pyruvate + methylselenol in the intracellular. Se-methyl-L-selenocysteine methaneselenol-lyase (deaminating; pyruvate-forming) (EC 4.4.1.16), encoded by TIB1ST10_07940. KEGG R09366.
- 2 H2O + 2 NADP(+) + methylselenol <-> 2 H(+) + Methylselenic acid + 2 NADPH in the intracellular. methaneselenol:NADP+ oxidoreductase (EC 1.8.1.9), encoded by TIB1ST10_11760. KEGG R09372.